AGORA2 Fusobacterium nucleatum subsp nucleatum ATCC 23726: Phenylpropanoid biosynthesis
Organism: Fusobacterium nucleatum subsp nucleatum ATCC 23726
4 reactions and 2 genes.

- Coniferaldehyde + H2O + NADP+ <-> Ferulate + 2 H+ + NADPH in the cytosol. Coniferyl aldehyde:NADP oxidoreductase, encoded by C4N14_RS09025 or WP_005902034.1.
- Coniferaldehyde + H2O + NAD+ <-> Ferulate + 2 H+ + NADH in the cytosol. Coniferyl aldehyde:NAD oxidoreductase, encoded by WP_005902034.1 or C4N14_RS09025.
- H2O + NADP+ + Sinapaldehyde <-> 2 H+ + NADPH + Sinapate in the cytosol. sinapoyl aldehyde:NADP oxidoreductase, encoded by WP_005902034.1 or C4N14_RS09025.
- H2O + NAD+ + Sinapaldehyde <-> 2 H+ + NADH + Sinapate in the cytosol. sinapoyl aldehyde:NAD oxidoreductase, encoded by C4N14_RS09025 or WP_005902034.1.